MG1363_20190628 (pcLactis): Sugar metabolism
Organism: Lactococcus cremoris subsp. cremoris MG1363
36 reactions and 36 genes.

1. 2 dehydro 3 deoxy phosphogluconate aldolase (EDA), EC 4.1.2.14, 4.1.2.55
   2 Dehydro 3 deoxy D gluconate 6 phosphate → Pyruvate + Glyceraldehyde 3 phosphate  (cytosol)
   Genes: kdgA [llmg_0864]

2. Salicin 6 phosphate glucohydrolase (S6PG), EC 3.2.1.86
   H2O + Salicin 6 phosphate → 2 Hydroxymethyl phenol + D Glucose 6 phosphate  (cytosol)
   Genes: bglA [llmg_0441]

3. glucosamine 6 phosphate deaminase (G6PDA), EC 3.5.99.6
   H2O + D Glucosamine 6 phosphate → D Fructose 6 phosphate + Ammonium  (cytosol)
   Genes: nagB [llmg_0928]

4. mannose 6 phosphate isomerase (MAN6PI), EC 5.3.1.8
   D Mannose 6 phosphate ⇌ D Fructose 6 phosphate  (cytosol)
   Genes: pmi [llmg_1789]

5. mannitol 1 phosphate 5 dehydrogenase (M1PD), EC 1.1.1.17
   D Mannitol 1 phosphate + NAD+ ⇌ H + D Fructose 6 phosphate + Nicotinamide adenine dinucleotide reduced  (cytosol)
   Genes: mtlD [llmg_0025]

6. gluconokinase (GNK), EC 2.7.1.12
   D_Gluconate + ATP → ADP + H + 6 Phospho D gluconate  (cytosol)
   Genes: gntK [llmg_2468]

7. glucuronate isomerase D galacturonate (GUI2), EC 5.3.1.12
   D_Galacturonate ⇌ D_Tagaturonate  (cytosol)
   Genes: uxaC [llmg_0862]

8. Arbutin 6 phosphate glucohydrolase (AB6PGH), EC 3.2.1.86
   H2O + Arbutin 6 phosphate → D Glucose 6 phosphate + Hydroquinone  (cytosol)
   Genes: bglA2 [llmg_1455] or bglA [llmg_0441]

9. alpha glucosidase (MALT), EC 3.2.1.20
   H2O + Maltose → 2 D-Glucose  (cytosol)
   Genes: agl [llmg_0744]

10. maltose phosphorylase (MPL), EC 2.4.1.8
   Phosphate + Maltose ⇌ beta D Glucose 1 phosphate + D-Glucose  (cytosol)
   Genes: mapA [llmg_0745] or trePP [llmg_0455]

11. fructokinase (HEX7), EC 2.7.1.4, 2.7.1.1
   D Fructose + ATP → ADP + H + D Fructose 6 phosphate  (cytosol)
   Genes: scrK [llmg_1006]

12. D mannonate hydrolyase (MNNH), EC 4.2.1.8
   D_Mannonate → H2O + 2 Dehydro 3 deoxy D gluconate  (cytosol)
   Genes: uxuA [llmg_0859]

13. phosphopentomutase (PPM), EC 5.4.2.2, 5.4.2.7
   alpha D Ribose 1 phosphate ⇌ alpha D Ribose 5 phosphate  (cytosol)
   Genes: deoB [llmg_1601]

14. phosphoribosylpyrophosphate synthetase (PRPPS), EC 2.7.6.1
   alpha D Ribose 5 phosphate + ATP ⇌ 5 Phospho alpha D ribose 1 diphosphate + H + AMP  (cytosol)
   Genes: prsA [llmg_1743] or prsB [llmg_2046]

15. Mannonate oxidoreductase (MANAO), EC 1.1.1.57
   D_Mannonate + NAD+ ⇌ H + Nicotinamide adenine dinucleotide reduced + D_Fructuronate  (cytosol)
   Genes: uxuB [llmg_0858]

16. glucuronate isomerase D glucuronate (GUI1), EC 5.3.1.12
   D_Glucuronate ⇌ D_Fructuronate  (cytosol)
   Genes: uxaC [llmg_0862]

17. aldose 1 epimerase (GALM)
   D_Galactose ⇌ alpha D galactose  (cytosol)
   Genes: galM [llmg_2236]

18. galactokinase (GALK2)
   alpha D galactose + ATP → alpha D Galactose 1 phosphate + H + ADP  (cytosol)
   Genes: galK [llmg_2235]

19. galactose 1 phosphate uridylyltransferase (GALT), EC 2.7.7.10, 2.7.7.64
   alpha D Galactose 1 phosphate + UTP + H ⇌ UDPgalactose + Diphosphate  (cytosol)
   Genes: galT [llmg_2234]

20. UDPglucose 4 epimerase (UDPG4E), EC 5.1.3.2
   UDPglucose ⇌ UDPgalactose  (cytosol)
   Genes: galE [llmg_2233]

21. UDPgalactopyranose mutase (UDPGALM), EC 5.4.99.9
   UDPgalactose → UDP-D-galacto-1,4-furanose  (cytosol)
   Genes: glf1 [llmg_0224]

22. ribokinase (RBK), EC 2.7.1.15
   ATP + D_Ribose → alpha D Ribose 5 phosphate + ADP + H  (cytosol)
   Genes: rbsK [llmg_0785]

23. maltose O acetyltransferase (MALTATr), EC 2.3.1.79
   Acetyl_CoA + Maltose → Acetyl_maltose + Coenzyme_A  (cytosol)
   Genes: mrt-02 [llmg_1709] or maa [llmg_0742]

24. N-acetylmuramate 6-phosphate hydrolase (ACM6PH), EC 4.2.1.126
   N-acetylmuramate 6-phosphate + H2O → N Acetyl D glucosamine 6 phosphate + D-Lactate  (cytosol)
   Genes: murQ [llmg_1427]

25. Deoxyribokinase (DRBK), EC 2.7.1.15
   Deoxyribose + ATP → 2 Deoxy D ribose 5 phosphate + H + ADP  (cytosol)
   Genes: rbsK [llmg_0785]

26. deoxyribose phosphate aldolase (DRPA), EC 4.1.2.4
   2 Deoxy D ribose 5 phosphate → Acetaldehyde + Glyceraldehyde 3 phosphate  (cytosol)
   Genes: deoC [llmg_1062]

27. phosphopentomutase deoxyribose (PPM2), EC 5.4.2.7
   2 Deoxy D ribose 1 phosphate ⇌ 2 Deoxy D ribose 5 phosphate  (cytosol)
   Genes: deoB [llmg_1601]

28. 6 phospho beta glucosidase (BGLA1)
   H2O + 6 Phospho beta D glucosyl 1 4 D glucose → D Glucose 6 phosphate + D-Glucose  (cytosol)
   Genes: bglS [llmg_0190] or llmg_1738 or bglA [llmg_0441]

29. Amylomaltase maltotriose (AMALT1), EC 2.4.1.25
   Maltotriose + Maltose → D-Glucose + Maltotetraose  (cytosol)

30. Amylomaltase maltotetraose (AMALT2), EC 2.4.1.25
   Maltose + Maltotetraose → Maltopentaose + D-Glucose  (cytosol)

31. Amylomaltase maltopentaose (AMALT3), EC 2.4.1.25
   Maltopentaose + Maltose → D-Glucose + Maltohexaose  (cytosol)

32. Amylomaltase maltohexaose (AMALT4), EC 2.4.1.25
   Maltose + Maltohexaose → D-Glucose + Maltoheptaose  (cytosol)

33. glycogen phosphorylase (GLCP)
   Glycogen + Phosphate → D Glucose 1 phosphate  (cytosol)
   Genes: glgP [llmg_1871] and apu [llmg_1869]

34. UTP glucose 1 phosphate uridylyltransferase (GALUi), EC 2.7.7.64, 2.7.7.9
   UTP + H + D Glucose 1 phosphate ⇌ Diphosphate + UDPglucose  (cytosol)
   Genes: galU [llmg_1113]

35. glucose 1 phosphate adenylyltransferase (GLGC), EC 2.7.7.27
   H + ATP + D Glucose 1 phosphate → Diphosphate + ADPglucose  (cytosol)
   Genes: glgD [llmg_1873] and glgC [llmg_1874]

36. glycogen synthase ADPGlc (GLCS1), EC 2.4.1.21
   ADPglucose → Glycogen + H + ADP  (cytosol)
   Genes: glgA [llmg_1872] and glgB [llmg_0158]